Taurine and hypotaurine metabolism - Sinorhizobium meliloti AK83
KEGG pathway smk00430
Organism: Sinorhizobium meliloti AK83 (Prokaryotes > Bacteria > Alphaproteobacteria > Sinorhizobium)
Derived from the reference map by orthology, which does not show that the pathway is active here.
Class: Metabolism > Metabolism of other amino acids

[Phosphate acetyltransferase-acetate kinase pathway, acetyl-CoA => acetate (module M00579, complete in this genome)]
Step 1: Acetyl-CoA <=> Acetyl phosphate. Acetyl-CoA + Orthophosphate <=> CoA + Acetyl phosphate (R00230, EC 2.3.1.8). Catalysed by phosphate acetyltransferase: Sinme_4739.
Step 2: Acetyl phosphate <=> Acetate. ATP + Acetate <=> ADP + Acetyl phosphate (R00315, EC 2.7.2.1). Catalysed by acetate kinase: Sinme_4854.

[Further reactions]
* Sulfoacetaldehyde => Acetyl phosphate + Sulfite. Sulfoacetaldehyde + Orthophosphate <=> Acetyl phosphate + Sulfite (R05651, EC 2.3.3.15). Catalysed by sulfoacetaldehyde acetyltransferase: Sinme_4741.
* L-Glutamate => 2-Oxoglutarate. L-Glutamate + NAD+ + H2O <=> 2-Oxoglutarate + Ammonia + NADH + H+ (R00243, EC 1.4.1.2). Catalysed by glutamate dehydrogenase: Sinme_3311.
* Taurine => Sulfoacetaldehyde. Taurine + H2O + 2 Ferricytochrome c <=> Sulfoacetaldehyde + Ammonia + 2 Ferrocytochrome c + 2 H+ (R01685, EC 1.4.2.-). Catalysed by taurine dehydrogenase small subunit: Sinme_4743; taurine dehydrogenase large subunit: Sinme_4742.
* Taurine => 5-L-Glutamyl-taurine. (5-L-Glutamyl)-peptide + Taurine <=> Peptide + 5-L-Glutamyl-taurine (R01687, EC 2.3.2.2). Catalysed by gamma-glutamyltranspeptidase / glutathione hydrolase: Sinme_4244.
* L-Alanine <=> Pyruvate. L-Alanine + NAD+ + H2O <=> Pyruvate + Ammonia + NADH + H+ (R00396, EC 1.4.1.1). Catalysed by alanine dehydrogenase: Sinme_1525.

[Modules complete in this genome]
* Phosphate acetyltransferase-acetate kinase pathway, acetyl-CoA => acetate (M00579)
